universal_model (complicatedZ/CGP): Propanoate metabolism
Organism: an organism or community that the file does not name
34 reactions and 36 genes.

reaction | equation | compartment | EC | gene rule | PMID
2-Hydroxybutyrate:NAD+ Oxidoreductase | 2-Hydroxybutyrate + NAD+ ⇌ 2-Oxobutanoate + H+ + NADH | cytosol | 1.1.1.27 | g.2555.peg.322 or g.2555.peg.1787 or g.2555.peg.139 | -
2-Oxobutanoate formate lyase | 2-Oxobutanoate + CoA → Formate + Propanoyl-CoA | cytosol | 2.3.1.54 | g.2555.peg.1280 | -
Phosphate acetyltransferase | phosphate + Propanoyl-CoA → CoA + Propanoyl phosphate | cytosol | 2.3.1.8 | g.2555.peg.128 | -
Propionate kinase | ADP + Propanoyl phosphate ⇌ ATP + Propionate | cytosol | 2.7.2.1 | g.2555.peg.298 | -
Acetate Coenzyme A Ligase (ADP-Forming) | ATP + CoA + Propionate → ADP + phosphate + Propanoyl-CoA | cytosol | 6.2.1.13 | unknown gene and DJ41_RS10300 | -
S 2 Methyl 3 oxopropanoyl CoA pyruvate carboxyltransferase | (S)-methylmalonyl-CoA(5-) + Pyruvate ⇌ Oxaloacetate + Propanoyl-CoA | cytosol | - | g.2555.peg.593 | -
Malonyl CoA pyruvate carboxytransferase | Malonyl-CoA + Pyruvate ⇌ Acetyl-CoA + Oxaloacetate | cytosol | - | g.2555.peg.593 | -
Acetate--acrylate CoA-transferase | Acetyl-CoA + acrylate ⇌ Acetate + acryloyl-CoA(4-) | cytosol | - | WP_003676102.1 | -
Propanoyl-CoA:FAD 2,3-oxidoreductase | FAD + Propanoyl-CoA ⇌ FADH2 + acryloyl-CoA(4-) | cytosol | - | K685_RS0121000 or K685_RS0120990 or WP_004223003.1 | -
propanoyl-CoA:electron-transfer flavoprotein 2,3-oxidoreductase | Reduced ferredoxin + acryloyl-CoA(4-) ⇌ Oxidized ferredoxin + Propanoyl-CoA | cytosol | 1.3.8.7 | - | -
2-oxobutanoate:ferredoxin 2-oxidoreductase (CoA-propionylating) | 2-Oxobutanoate + CoA + Oxidized ferredoxin + H+ ⇌ CO2 + Reduced ferredoxin + Propanoyl-CoA | cytosol | - | - | -
2-Methylcitrate Synthase | H2O + Oxaloacetate + Propanoyl-CoA → CoA + H+ + 2-methylcitrate(3-) | cytosol | 2.3.3.5 | DJ41_RS09430 | -
2-methylcitrate dehydratase | 2-methylcitrate(3-) → H2O + (Z)-but-2-ene-1,2,3-tricarboxylate | cytosol | 4.2.1.79 | DJ41_RS09425 | -
2-Methylisocitrate Dehydratase | H2O + (Z)-but-2-ene-1,2,3-tricarboxylate ⇌ (2S,3R)-3-hydroxybutane-1,2,3-tricarboxylate | cytosol | 4.2.1.99 | DJ41_RS16690 | -
methylisocitrate lyase | (2S,3R)-3-hydroxybutane-1,2,3-tricarboxylate ⇌ Pyruvate + Succinate | cytosol | 4.1.3.30 | DJ41_RS09435 | -
2-methylisocitrate dehydratase | H2O + (Z)-but-2-ene-1,2,3-tricarboxylate → (2S,3R)-3-hydroxybutane-1,2,3-tricarboxylate | cytosol | 4.2.1.99 | - | -
Propanoyl-CoA:acetyl-CoA C-acyltransferase | Propanoyl-CoA + choloyl-CoA(4-) ⇌ CoA + 3alpha,7alpha,12alpha-trihydroxy-24-oxo-5beta-cholestan-26-oyl-CoA(4-) | cytosol | - | BBBR_RS02840 or WP_003828679.1 or BBBR_RS02835 | -
Propionyl-CoA carboxylase | ATP + Bicarbonate + Propanoyl-CoA → ADP + H+ + (S)-methylmalonyl-CoA(5-) + phosphate | cytosol | 6.4.1.3 | BQ2674_RS04190 | -
methylmalonyl-CoA epimerase | (R)-methylmalonyl-CoA(5-) ⇌ (S)-methylmalonyl-CoA(5-) | cytosol | 5.1.99.1 | g.210980.CDS.2037 | -
(S)-Methylmalonyl-CoA hydrolase | H2O + (S)-methylmalonyl-CoA(5-) ⇌ CoA + H+ + Methylmalonate | cytosol | - | g.1356.peg.424 | -
Lactoyl-CoA:propanoate CoA-transferase | L-lactate + Propanoyl-CoA ⇌ Propionate + Lactoyl-CoA | cytosol | 2.8.3.1 | - | -
Lactoyl-CoA dehydratase | Lactoyl-CoA → H2O + acryloyl-CoA(4-) | cytosol | 4.2.1.54 | - | -
Acylyl-CoA reductase | H+ + NADPH + acryloyl-CoA(4-) ⇌ NADP+ + Propanoyl-CoA | cytosol | - | BN2762_RS18560 | -
Acetyl Coenzyme A Synthase (Propionate) | ATP + CoA + Propionate → AMP + Propanoyl-CoA + Diphosphate | cytosol | 6.2.1.17 | g.23271.CDS.2140 | -
Acetoacetyl Coenzyme A:Acetate Coa-Transferase | Acetoacetate + ATP + CoA → Acetoacetyl-CoA + AMP + Diphosphate | cytosol | 6.2.1.16 | (g.2555.peg.1802 or g.2555.peg.1860) and unknown gene | -
ATP:branched-chain-fatty-acid 1-phosphotransferase | ATP + H+ + Isobutyrate, 2-Methylpropanoate ⇌ ADP + 2-Methylpropanoyl phosphate | cytosol | - | WP_004638520.1 | -
Methylmalonyl-CoA mutase | Succinyl-CoA ⇌ (R)-methylmalonyl-CoA(5-) | cytosol | 5.4.99.2 | 349741.23.peg.2355 or 349741.23.peg.2352 | -
S Propane 1 2 diol dehydratase | (S)-propane-1,2-diol → H2O + Propanal | cytosol | 4.2.1.28 | g.23271.CDS.2463 or g.23271.CDS.2747 or g.23271.CDS.2548 | -
3-Hydroxypropionate Dehydrogenase | NAD+ + 3-hydroxypropionate ⇌ H+ + 3-oxopropanoate + NADH | cytosol | 1.1.1.59 | g.23271.CDS.4 | -
3-Oxopropanoate:NADP+ oxidoreductase (decarboxylating, CoA-acetylating) | CoA + 3-oxopropanoate + NADP+ ⇌ H+ + Malonyl-CoA + NADPH | cytosol | - | g.2555.peg.653 | -
3-Oxopropanoate:NADP+ oxidoreductase (decarboxylating, CoA-acetylating) irreversible | CoA + 3-oxopropanoate + NADP+ → Acetyl-CoA + CO2 + NADPH | cytosol | - | - | -
1,3-propanediol dehydrogenase | H+ + NADH + 3-Hydroxypropanal → NAD+ + Propane-1,3-diol | cytosol | 1.1.1.202 | - | -
malonate-semialdehyde dehydrogenase (acetylating) | CoA + NAD+ + 2-methyl-3-oxopropanoate → H+ + NADH + (R)-methylmalonyl-CoA(5-) | cytosol | - | DW52_RS0101560 | -
2-Hydroxybutane-1,2,4-tricarboxylate hydro-lyase | Homocitrate ⇌ H2O + cis-Homoaconitate (iAF692) | cytosol | - | G370_RS0114670 | -